A KEGG organism pathway
Organism: Pyrobaculum calidifontis (Prokaryotes > Archaea > Thermoproteota > Pyrobaculum)
Genes are placed on KEGG's reference pathway by orthology. The organism may not use every step.

Reaction sequence 1:
Step 1: D-Fructose 6-phosphate <=> D-Mannose 6-phosphate. D-Mannose 6-phosphate <=> D-Fructose 6-phosphate (R00772, EC 5.3.1.8). Catalysed by glucose/mannose-6-phosphate isomerase: Pcal_0606.
Step 2: D-Mannose 6-phosphate <=> D-Mannose 1-phosphate (R01818, EC 5.4.2.8). Catalysed by phosphomannomutase: Pcal_2157.
Step 3: D-Mannose 1-phosphate => GDP-mannose. GTP + D-Mannose 1-phosphate <=> Diphosphate + GDP-mannose (R00885, EC 2.7.7.13). Catalysed by mannose-1-phosphate guanylyltransferase: Pcal_0043, Pcal_1971.

Reaction sequence 2:
Step 1: alpha-D-Galactose => alpha-D-Galactose 1-phosphate. ATP + alpha-D-Galactose <=> ADP + alpha-D-Galactose 1-phosphate (R01092, EC 2.7.1.6). Catalysed by galactokinase: Pcal_0776.
Step 2: alpha-D-Galactose 1-phosphate => UDP-alpha-D-galactose. UDP-glucose + alpha-D-Galactose 1-phosphate <=> D-Glucose 1-phosphate + UDP-alpha-D-galactose (R00955, EC 2.7.7.12). Catalysed by UDPglucose--hexose-1-phosphate uridylyltransferase: Pcal_0777.

Further reactions:
- D-Fructose 6-phosphate => D-Glucosamine 6-phosphate. L-Glutamine + D-Fructose 6-phosphate <=> L-Glutamate + D-Glucosamine 6-phosphate (R00768, EC 2.6.1.16). Catalysed by glutamine---fructose-6-phosphate transaminase (isomerizing): Pcal_1000.
- D-Glucose 1-phosphate => dTDP-glucose. dTTP + D-Glucose 1-phosphate <=> Diphosphate + dTDP-glucose (R02328, EC 2.7.7.24). Catalysed by glucose-1-phosphate thymidylyltransferase: Pcal_1001.
- GDP-4-dehydro-6-deoxy-D-mannose => GDP-4-amino-4,6-dideoxy-alpha-D-mannose. GDP-4-amino-4,6-dideoxy-alpha-D-mannose + 2-Oxoglutarate <=> GDP-4-dehydro-6-deoxy-D-mannose + L-Glutamate (R10460, EC 2.6.1.102). Catalysed by perosamine synthetase: Pcal_0404.
- alpha-D-Glucose => alpha-D-Glucose 6-phosphate. ATP + alpha-D-Glucose <=> ADP + alpha-D-Glucose 6-phosphate (R01786, EC 2.7.1.2). Catalysed by glucokinase: Pcal_1032.
- UDP-glucose <=> UDP-alpha-D-galactose (R00291, EC 5.1.3.2). Catalysed by UDP-glucose 4-epimerase: Pcal_0885.
- alpha-D-Glucose 6-phosphate <=> D-Fructose 6-phosphate (R13199, EC 5.3.1.9). Catalysed by glucose/mannose-6-phosphate isomerase: Pcal_0606.

The pathway described above: Biosynthesis of nucleotide sugars - Pyrobaculum calidifontis
KEGG pathway pcl01250
Class: Pathway map

Modules complete in this genome:
- UDP-Gal biosynthesis, Gal => UDP-Gal (M00554)
- GDP-Man biosynthesis, Fru-6P => GDP-Man (M01000)
